AGORA2 Bacillus cereus NC7401: Glutathione metabolism
Organism: Bacillus cereus NC7401
8 reactions and 17 genes.

reaction | equation | compartment | EC | gene rule | PMID
AMPTASECG: Alanyl Aminopeptidase (Cys-Gly) | L-cysteinylglycine + H2O → L-cysteine + Glycine | cytosol | 3.4.11.1, 3.4.11.2, 3.4.11.23, 3.4.13.-, 3.4.13.18 | (BCN_RS00780 or BCN_RS08155 or WP_000628426.1 or BCN_RS26600) or BCN_RS24365 or (BCN_RS20750 or BCN_RS18760) or BCN_RS12305 | -
GLUCYS: Gamma-Glutamylcysteine Synthetase | ATP + L-cysteine + L-glutamate → ADP + gamma-L-Glutamyl-L-cysteine + H+ + phosphate | cytosol | 6.3.2.2 | BCN_RS28290 | -
GTHS: Glutathione Synthetase | ATP + gamma-L-Glutamyl-L-cysteine + Glycine → ADP + Reduced glutathione + H+ + phosphate | cytosol | 6.3.2.3 | BCN_RS28290 | -
GLTNOR: glutathione:NADP+ oxidoreductase (CoA-acylating) | CoA + Reduced glutathione + NADP+ ⇌ CoA-glutathione + NADPH | cytosol | - | WP_000087596.1 or BCN_RS04270 | -
GOR: Glutathione: 15-HPETE oxidoreductase | 15(S)-HPETE(1-) + 2 Reduced glutathione ⇌ Oxidized glutathione + H2O + (15S)-15-Hydroxy-5,8,11-cis-13-trans-eicosatetraenoate | cytosol | - | WP_000158181.1 | -
GTHP: Glutathione Peroxidase | 2 Reduced glutathione + Hydrogen peroxide → Oxidized glutathione + 2 H2O | cytosol | 1.11.1.9 | WP_000158181.1 or WP_000158181.1 | -
OPAHir: 5-Oxoproline Amidohydrolase (ATP-Hydrolysing) (Ir) | 5-oxoprolinate + ATP + 2 H2O → ADP + L-glutamate + H+ + phosphate | cytosol | 3.5.2.9 | WP_001209831.1 or BCN_RS26660 | -
TPTHOR: trypanothione:hydroperoxide oxidoreductase | N1,N8-Bis(glutathionyl)spermidine + Hydroperoxide ⇌ H2O + ROH + Trypanothione disulfide | cytosol | - | WP_033670347.1 or WP_000924421.1 or WP_000633716.1 | -

Genes: BCN_RS00780, BCN_RS08155, WP_000628426.1, BCN_RS26600, BCN_RS24365, BCN_RS20750, BCN_RS18760, BCN_RS12305, WP_000087596.1, BCN_RS04270, BCN_RS28290, WP_000158181.1, WP_001209831.1, BCN_RS26660, WP_033670347.1, WP_000924421.1, WP_000633716.1